One subsystem of Cyanothece_SEED_model (itsamit/Synechococcus-PCC11901), a genome-scale metabolic model of an organism or community that the file does not name: 17 reactions and 15 genes.
The model file names no subsystems; reactions are grouped by the subsystem or pathway that their identifiers have in BiGG, VMH, KEGG or MetaCyc, so a group may be only a fragment of its pathway.

- H2O + H+ + Creatinine ⇌ NH3 + N-Methylhydantoin in the cytosol_0. Creatinine iminohydrolase (EC 3.5.4.1, 3.5.4.21), encoded by fig_codA_unknown.
- NH3 + 2,5-Dioxopentanoate → H2O + H+ + 1-Pyrroline-4-hydroxy-2-carboxylate in the cytosol_0. 1-Pyrroline-4-hydroxy-2-carboxylate aminohydrolase (decyclizing) (EC 3.5.4.22), encoded by fig|6666666.590271.peg.2203.
- L-Arginine + H+ → CO2 + Agmatine in the cytosol_0. L arginine carboxy lyase agmatine forming (EC 4.1.1.19), encoded by fig_FEK30_RS14255 and fig_FEK30_RS14270 and fig_FEK30_RS10955.
- H2O + Agmatine → Urea + Putrescine in the cytosol_0. Agmatine amidinohydrolase (EC 3.5.3.11), encoded by fig_FEK30_RS08815 or fig_FEK30_RS13090.
- NAD + L-Proline ⇌ NADH + 2 H+ + 1-Pyrroline-5-carboxylate in the cytosol_0. L-Proline:NAD+ 5-oxidoreductase (EC 1.5.1.2), encoded by fig_FEK30_RS13925.
- NADPH + H+ + n-acetylglutamyl-phosphate → NADP + Phosphate + 2-Acetamido-5-oxopentanoate in the cytosol_0. N acetyl L glutamate 5 semialdehyde NADP plus 5 oxidoreductase phosphrylating (EC 1.2.1.38), encoded by fig_FEK30_RS14775.
- L-Glutamate + 2-Acetamido-5-oxopentanoate → 2-Oxoglutarate + N-Acetylornithine in the cytosol_0. N2 Acetyl L ornithine 2 oxoglutarate aminotransferase (EC 2.6.1.11), encoded by fig_FEK30_RS05685.
- L-Glutamate + N-Acetylornithine ⇌ Ornithine + N-Acetyl-L-glutamate in the cytosol_0. N2-Acetyl-L-ornithine:L-glutamate N-acetyltransferase (EC 2.3.1.35), encoded by fig_FEK30_RS09790.
- Ornithine + H+ → CO2 + Putrescine in the cytosol_0. L ornithine carboxy lyase putrescine forming (EC 4.1.1.17), encoded by fig_FEK30_RS07475.
- Ornithine + Carbamoylphosphate → Phosphate + H+ + Citrulline in the cytosol_0. Carbamoyl-phosphate:L-ornithine carbamoyltransferase (EC 2.1.3.3), encoded by fig_FEK30_RS07475.
- Carbamoylphosphate + N-Acetylornithine → Phosphate + H+ + N-Acetyl-L-citrulline in the cytosol_0. carbamoyl-phosphate:N2-acetyl-L-ornithine carbamoyltransferase (EC 2.1.3.9), encoded by fig_FEK30_RS07475.
- ATP + L-Glutamate ⇌ ADP + L-Glutamyl 5-phosphate in the cytosol_0. ATP:L-glutamate 5-phosphotransferase (EC 2.7.2.11), encoded by fig_FEK30_RS14775.
- NADPH + H+ + L-Glutamyl 5-phosphate → NADP + Phosphate + L-Glutamate5-semialdehyde in the cytosol_0. L glutamate 5 semialdehyde NADP plus 5 oxidoreductase phosphorylating (EC 1.2.1.41), encoded by fig_FEK30_RS02735 or fig_FEK30_RS07005.
- L-Glutamate5-semialdehyde → H2O + H+ + 1-Pyrroline-5-carboxylate in the cytosol_0. L-glutamate 5-semialdehyde dehydratase (spontaneous), encoded by fig_FEK30_RS09000.
- H2O + NAD + L-Glutamate5-semialdehyde → NADH + L-Glutamate + 2 H+ in the cytosol_0. L-Glutamate 5-semialdehyde:NAD+ oxidoreductase (EC 1.2.1.88, 1.5.1.12), encoded by fig_FEK30_RS09000.
- Acetyl-CoA + L-Glutamate → CoA + H+ + N-Acetyl-L-glutamate in the cytosol_0. Acetyl-CoA:L-glutamate N-acetyltransferase (EC 2.3.1.1), encoded by fig_FEK30_RS09790.
- L-Glutamate5-semialdehyde + L-Glutamate → 2-Oxoglutarate + Ornithine in the cytosol_0. L-Ornithine:2-oxo-acid aminotransferase (EC 2.6.1.13), encoded by unknown gene.

Genes: fig_FEK30_RS14775, fig_FEK30_RS09790, fig_codA_unknown, fig_FEK30_RS07475, fig|6666666.590271.peg.2203, fig_FEK30_RS09000, fig_FEK30_RS14255, fig_FEK30_RS14270, fig_FEK30_RS10955, fig_FEK30_RS08815, fig_FEK30_RS13090, fig_FEK30_RS02735, fig_FEK30_RS07005, fig_FEK30_RS13925, fig_FEK30_RS05685

Subsystem: Arginine and proline metabolism